A KEGG organism pathway
Organism: Mycobacterium tuberculosis variant bovis BCG Korea 1168P (Prokaryotes > Bacteria > Actinomycetota > Mycobacterium)
The steps and any description are KEGG's general ones. This genome's genes are matched to them by orthology.
Only part of this genome's gene assignments is listed here.

Reaction sequence 1:
1. Propanoyl-CoA => (S)-Methylmalonyl-CoA. ATP + Propanoyl-CoA + HCO3- <=> ADP + Orthophosphate + (S)-Methylmalonyl-CoA (R01859, EC 6.4.1.3). Catalysed by acetyl-CoA/propionyl-CoA/long-chain acyl-CoA carboxylase, biotin carboxylase, biotin carboxyl carrier protein: K60_034150; acetyl-CoA/propionyl-CoA carboxylase carboxyl transferase subunit: K60_023320; propionyl-CoA/long-chain acyl-CoA carboxylase carboxyl transferase subunit: K60_034100; acyl-CoA carboxylase epsilon subunit: K60_034110.
2. (S)-Methylmalonyl-CoA <=> (R)-Methylmalonyl-CoA. (R)-Methylmalonyl-CoA <=> (S)-Methylmalonyl-CoA (R02765, EC 5.1.99.1). Catalysed by methylmalonyl-CoA/ethylmalonyl-CoA epimerase: K60_014210.
3. (R)-Methylmalonyl-CoA <=> Succinyl-CoA (R00833, EC 5.4.99.2). Catalysed by methylmalonyl-CoA mutase: K60_016010, K60_016020.

Further reactions:
  Propenoyl-CoA <=> 3-Hydroxypropionyl-CoA. 3-Hydroxypropionyl-CoA <=> Propenoyl-CoA + H2O (R03045, EC 4.2.1.17). Catalysed by enoyl-CoA hydratase: K60_011500, K60_015780, K60_025810, K60_031520; 3-hydroxyacyl-CoA dehydrogenase / enoyl-CoA hydratase / 3-hydroxybutyryl-CoA epimerase: K60_009180.
  3-Oxopropanoate => Acetyl-CoA. 3-Oxopropanoate + CoA + NAD+ <=> Acetyl-CoA + CO2 + NADH + H+ (R00705, EC 1.2.1.18, 1.2.1.27). Catalysed by malonate-semialdehyde dehydrogenase (acetylating) / methylmalonate-semialdehyde dehydrogenase: K60_008050.
  3-Oxopropanoate => Acetyl-CoA. 3-Oxopropanoate + CoA + NADP+ <=> Acetyl-CoA + CO2 + NADPH + H+ (R00706, EC 1.2.1.18). Catalysed by malonate-semialdehyde dehydrogenase (acetylating) / methylmalonate-semialdehyde dehydrogenase: K60_008050.
  Oxaloacetate + Propanoyl-CoA <=> 2-Methylcitrate. 2-Methylcitrate + CoA <=> Propanoyl-CoA + Oxaloacetate + H2O (R00931, EC 2.3.3.5). Catalysed by 2-methylcitrate synthase: K60_012170.
  2-Methylcitrate => (Z)-But-2-ene-1,2,3-tricarboxylate. 2-Methylcitrate <=> (Z)-But-2-ene-1,2,3-tricarboxylate + H2O (R04424, EC 4.2.1.79). Catalysed by 2-methylcitrate dehydratase: K60_012160.
  (Z)-But-2-ene-1,2,3-tricarboxylate <=> (2S,3R)-3-Hydroxybutane-1,2,3-tricarboxylate. (2S,3R)-3-Hydroxybutane-1,2,3-tricarboxylate <=> (Z)-But-2-ene-1,2,3-tricarboxylate + H2O (R04425, EC 4.2.1.99). Catalysed by aconitate hydratase A / 2-methylisocitrate dehydratase: K60_015820.
  (2S,3R)-3-Hydroxybutane-1,2,3-tricarboxylate <=> Succinate. (2S,3R)-3-Hydroxybutane-1,2,3-tricarboxylate <=> Pyruvate + Succinate (R00409, EC 4.1.3.30). Catalysed by isocitrate/methylisocitrate lyase: K60_004930, K60_020080.
  Propanoyl-CoA <=> Propionyladenylate. Propionyladenylate + CoA <=> AMP + Propanoyl-CoA (R00926, EC 6.2.1.1). Catalysed by acetyl-CoA synthetase: K60_038040.
  Propionyladenylate <=> Propanoate. ATP + Propanoate <=> Diphosphate + Propionyladenylate (R01354, EC 6.2.1.1). Catalysed by acetyl-CoA synthetase: K60_038040.
  Propanoyl phosphate <=> Propanoyl-CoA. Propanoyl-CoA + Orthophosphate <=> Propanoyl phosphate + CoA (R00921, EC 2.3.1.8). Catalysed by phosphate acetyltransferase: K60_004310.
  Thiamin diphosphate + 2-Oxobutanoate => 2-(alpha-Hydroxypropyl)thiamine diphosphate. 2-Oxobutanoate + Thiamin diphosphate <=> 2-(alpha-Hydroxypropyl)thiamine diphosphate + CO2 (R10996, EC 1.2.4.4). Catalysed by 2-oxoisovalerate dehydrogenase E1 component subunit alpha: K60_025950; 2-oxoisovalerate dehydrogenase E1 component subunit beta: K60_025940.
  2-(alpha-Hydroxypropyl)thiamine diphosphate + Enzyme N6-(lipoyl)lysine <=> Enzyme N6-(S-propyldihydrolipoyl)lysine + Thiamin diphosphate (R10997, EC 1.2.4.4). Catalysed by 2-oxoisovalerate dehydrogenase E1 component subunit alpha: K60_025950; 2-oxoisovalerate dehydrogenase E1 component subunit beta: K60_025940.
  Enzyme N6-(S-propyldihydrolipoyl)lysine => Enzyme N6-(dihydrolipoyl)lysine + Propanoyl-CoA. Propanoyl-CoA + Enzyme N6-(dihydrolipoyl)lysine <=> CoA + Enzyme N6-(S-propyldihydrolipoyl)lysine (R10998, EC 2.3.1.168). Catalysed by 2-oxoisovalerate dehydrogenase E2 component (dihydrolipoyl transacylase): K60_025930.
  Enzyme N6-(dihydrolipoyl)lysine => Enzyme N6-(lipoyl)lysine. Enzyme N6-(dihydrolipoyl)lysine + NAD+ <=> Enzyme N6-(lipoyl)lysine + NADH + H+ (R07618, EC 1.8.1.4). Catalysed by dihydrolipoyl dehydrogenase: K60_004880.
  Propanoate <=> Propanoyl phosphate. ATP + Propanoate <=> ADP + Propanoyl phosphate (R01353, EC 2.7.2.1). Catalysed by acetate kinase: K60_004320.
  beta-Alanine <=> 3-Oxopropanoate. beta-Alanine + 2-Oxoglutarate <=> 3-Oxopropanoate + L-Glutamate (R00908, EC 2.6.1.19). Catalysed by 4-aminobutyrate aminotransferase / (S)-3-amino-2-methylpropionate transaminase / 5-aminovalerate transaminase: K60_026920.
  Acetyl-CoA => Malonyl-CoA. ATP + Acetyl-CoA + HCO3- <=> ADP + Orthophosphate + Malonyl-CoA (R00742, EC 6.4.1.2). Catalysed by acetyl-CoA carboxylase biotin carboxyl carrier protein: K60_041150; acetyl-CoA/propionyl-CoA/long-chain acyl-CoA carboxylase, biotin carboxylase, biotin carboxyl carrier protein: K60_034150; acetyl-CoA/propionyl-CoA carboxylase carboxyl transferase subunit: K60_023320.
  (S)-Methylmalonate semialdehyde => Propanoyl-CoA. (S)-Methylmalonate semialdehyde + CoA + NAD+ <=> Propanoyl-CoA + CO2 + NADH + H+ (R00935, EC 1.2.1.27). Catalysed by malonate-semialdehyde dehydrogenase (acetylating) / methylmalonate-semialdehyde dehydrogenase: K60_008050.
  Succinate <=> Succinyl-CoA. ATP + Succinate + CoA <=> ADP + Orthophosphate + Succinyl-CoA (R00405, EC 6.2.1.5). Catalysed by succinyl-CoA synthetase alpha subunit: K60_010200; succinyl-CoA synthetase beta subunit: K60_010190.

This pathway is Propanoate metabolism - Mycobacterium tuberculosis variant bovis BCG Korea 1168P.
KEGG pathway mbk00640
Class: Metabolism > Carbohydrate metabolism

Modules complete in this genome:
  Propanoyl-CoA metabolism, propanoyl-CoA => succinyl-CoA (M00741)
  Methylcitrate cycle (M00982)
